Monobactam biosynthesis - Bacillus sp. SB49
KEGG pathway basb00261
Organism: Bacillus sp. SB49 (Prokaryotes > Bacteria > Bacilli > Bacillus)
Projected from a reference pathway through KEGG orthologs, so not all of it need apply to this organism.
Class: Metabolism > Biosynthesis of other secondary metabolites

Reactions
  L-Aspartate => 4-Phospho-L-aspartate. ATP + L-Aspartate <=> ADP + 4-Phospho-L-aspartate (R00480, EC 2.7.2.4). Catalysed by aspartate kinase: M662_07310, dapG (M662_09460), M662_11595.
  Sulfate => Adenylyl sulfate. ATP + Sulfate <=> Diphosphate + Adenylyl sulfate (R00529, EC 2.7.7.4). Catalysed by sulfate adenylyltransferase: sat (M662_08940).
  Pyruvate + L-Aspartate 4-semialdehyde => (2S,4S)-4-Hydroxy-2,3,4,5-tetrahydrodipicolinate. L-Aspartate 4-semialdehyde + Pyruvate <=> (2S,4S)-4-Hydroxy-2,3,4,5-tetrahydrodipicolinate + H2O (R10147, EC 4.3.3.7). Catalysed by 4-hydroxy-tetrahydrodipicolinate synthase: dapA (M662_09465), dapA (M662_18710).
  (2S,4S)-4-Hydroxy-2,3,4,5-tetrahydrodipicolinate => 2,3,4,5-Tetrahydrodipicolinate. 2,3,4,5-Tetrahydrodipicolinate + NAD+ + H2O <=> (2S,4S)-4-Hydroxy-2,3,4,5-tetrahydrodipicolinate + NADH + H+ (R04198, EC 1.17.1.8). Catalysed by 4-hydroxy-tetrahydrodipicolinate reductase: M662_10230.
  (2S,4S)-4-Hydroxy-2,3,4,5-tetrahydrodipicolinate => 2,3,4,5-Tetrahydrodipicolinate. 2,3,4,5-Tetrahydrodipicolinate + NADP+ + H2O <=> (2S,4S)-4-Hydroxy-2,3,4,5-tetrahydrodipicolinate + NADPH + H+ (R04199, EC 1.17.1.8). Catalysed by 4-hydroxy-tetrahydrodipicolinate reductase: M662_10230.

Other genes on the map
  asd (M662_09455): (GenBank) aspartate-semialdehyde dehydrogenase [K00133; EC 1.2.1.11]
